# Cardiolipin Biosynthesis CL(22:6(4Z,7Z,10Z,13Z,16Z,19Z)/22:6(4Z,7Z,10Z,13Z,16Z,19Z)/22:5(7Z,10Z,13Z,16Z,19Z)/22:5(7Z,10Z,13Z,16Z,19Z)) (SMP0288068)

Organism: Homo sapiens
Category: Metabolite Pathway / Metabolic

## Summary
Cardiolipin (CL) is an important component of the inner mitochondrial membrane where it constitutes about 20% of the total lipid composition. It is essential for the optimal function of numerous enzymes that are involved in mitochondrial energy metabolism (Wikipedia). Cardiolipin biosynthesis occurs mainly in the mitochondria, but there also exists an alternative synthesis route for CDP-diacylglycerol that takes place in the endoplasmic reticulum. This second route may supplement this pathway. All membrane-localized enzymes are coloured dark green in the image. First, dihydroxyacetone phosphate (or glycerone phosphate) from glycolysis is used by the cytosolic enzyme glycerol-3-phosphate dehydrogenase [NAD(+)] to synthesize sn-glycerol 3-phosphate. Second, the mitochondrial outer membrane enzyme glycerol-3-phosphate acyltransferase esterifies an acyl-group to the sn-1 position of sn-glycerol 3-phosphate to form 1-acyl-sn-glycerol 3-phosphate (lysophosphatidic acid or LPA). Third, the enzyme 1-acyl-sn-glycerol-3-phosphate acyltransferase converts LPA into phosphatidic acid (PA or 1,2-diacyl-sn-glycerol 3-phosphate) by esterifying an acyl-group to the sn-2 position of the glycerol backbone. PA is then transferred to the inner mitochondrial membrane to continue cardiolipin synthesis. Fourth, magnesium-dependent phosphatidate cytidylyltransferase catalyzes the conversion of PA into CDP-diacylglycerol. Fifth, CDP-diacylglycerol--glycerol-3-phosphate 3-phosphatidyltransferase synthesizes phosphatidylglycerophosphate (PGP). Sixth, phosphatidylglycerophosphatase and protein-tyrosine phosphatase dephosphorylates PGP to form phosphatidylglycerol (PG). Last, cardiolipin synthase catalyzes the synthesis of cardiolipin by transferring a phosphatidyl group from a second CDP-diacylglycerol to PG. It requires a divalent metal cation cofactor.

## Proteins
Glycerol-3-phosphate dehydrogenase [NAD(+)], cytoplasmic (GPD1, P21695); 1-Acyl-sn-glycerol-3-phosphate acyltransferase epsilon (AGPAT5, Q9NUQ2); Phosphatidate cytidylyltransferase 2 (CDS2, O95674); CDP-diacylglycerol--glycerol-3-phosphate 3-phosphatidyltransferase, mitochondrial (PGS1, Q32NB8); Phosphatidylglycerophosphatase and protein-tyrosine phosphatase 1 (PTPMT1, Q8WUK0); Cardiolipin synthase (CRLS1, Q9UJA2); Glycerol-3-phosphate acyltransferase

## Genes in the diagram
GPAM

## Metabolites
CDP-DG(22:5(7Z,10Z,13Z,16Z,19Z)/22:5(7Z,10Z,13Z,16Z,19Z)); CDP-DG(22:6(4Z,7Z,10Z,13Z,16Z,19Z)/22:6(4Z,7Z,10Z,13Z,16Z,19Z)); Coenzyme A; Cytidine monophosphate; Cytidine triphosphate; Dihydroxyacetone phosphate; Docosahexaenoyl-CoA; Glycerol 3-phosphate; Hydrogen Ion; LysoPA(22:6(4Z,7Z,10Z,13Z,16Z,19Z)/0:0); NAD; NADH; PA(22:6(4Z,7Z,10Z,13Z,16Z,19Z)/22:6(4Z,7Z,10Z,13Z,16Z,19Z)); PG(16:0/16:0); PGP(22:6(4Z,7Z,10Z,13Z,16Z,19Z)/22:6(4Z,7Z,10Z,13Z,16Z,19Z)); Phosphate; Pyrophosphate; Water

## Reactions among these elements
1. Dihydroxyacetone phosphate + NADH => Glycerol 3-phosphate + NAD; enzyme: Glycerol-3-phosphate dehydrogenase [NAD(+)], cytoplasmic (GPD1)
2. Docosahexaenoyl-CoA + Glycerol 3-phosphate => Coenzyme A + LysoPA(22:6(4Z,7Z,10Z,13Z,16Z,19Z)/0:0); enzyme: Glycerol-3-phosphate acyltransferase (GPAM)
3. LysoPA(22:6(4Z,7Z,10Z,13Z,16Z,19Z)/0:0) + Docosahexaenoyl-CoA => PA(22:6(4Z,7Z,10Z,13Z,16Z,19Z)/22:6(4Z,7Z,10Z,13Z,16Z,19Z)) + Coenzyme A; enzyme: 1-Acyl-sn-glycerol-3-phosphate acyltransferase epsilon (AGPAT5)
4. Cytidine triphosphate + PA(22:6(4Z,7Z,10Z,13Z,16Z,19Z)/22:6(4Z,7Z,10Z,13Z,16Z,19Z)) => Pyrophosphate + CDP-DG(22:6(4Z,7Z,10Z,13Z,16Z,19Z)/22:6(4Z,7Z,10Z,13Z,16Z,19Z)); enzyme: Phosphatidate cytidylyltransferase 2 (CDS2)
5. CDP-DG(22:6(4Z,7Z,10Z,13Z,16Z,19Z)/22:6(4Z,7Z,10Z,13Z,16Z,19Z)) + Glycerol 3-phosphate => PGP(22:6(4Z,7Z,10Z,13Z,16Z,19Z)/22:6(4Z,7Z,10Z,13Z,16Z,19Z)) + Cytidine monophosphate; enzyme: CDP-diacylglycerol--glycerol-3-phosphate 3-phosphatidyltransferase, mitochondrial (PGS1)

## References
PMID 16678169, PMID 21173190, PMID 22409430, PMID 16460752, PMID 24549054, PMID 7772607, PMID 14702039, PMID 17974005